MetaCyc:tetrapyrrole biosynthesis I (from glutamate) in an organism or community that the file does not name
Subsystem of Model Exported from COBRA Toolbox (emilpaulitz/PCM), a genome-scale metabolic model of an organism or community that the file does not name. It holds 6 reactions and 5 genes.

1. (S)-4-Amino-5-oxopentanoate 4,5-aminomutase (R02272_EXP_1), EC 5.4.3.8
   S-4-Amino-5-oxopentanoate + 12.1737 prot_G00851 -> 5-Aminolevulinate  (chloroplast)
   Genes: ATAre_1_3G43970

2. porphobilinogen synthase (PPBS_h), EC 4.2.1.24
   2 5-Aminolevulinate + 0.671394 prot_G00177 -> 2 H2O, water + H+, proton + Porphobilinogen  (chloroplast)
   Genes: ATAre_1_1G61290

3. uroporphyrinogen I synthetase d0 (UBIS_h), EC 2.5.1.61
   H2O, water + 4 Porphobilinogen + 37.9433 prot_G01340 -> Hydroxymethylbilane + 4 Ammonia  (chloroplast)
   Genes: ATAre_1_5G16930

4. URO-synthase_d0 (UROS_h), EC 4.2.1.75
   Hydroxymethylbilane + 0.00887047 prot_G00623 -> H2O, water + Uroporphyrinogen_III  (chloroplast)
   Genes: ATAre_1_2G25290

5. URO-synthase_d0 (reversible) (UROS_h_REV), EC 4.2.1.75
   H2O, water + Uroporphyrinogen_III + 0.00887047 prot_G00623 -> Hydroxymethylbilane  (chloroplast)
   Genes: ATAre_1_2G25290

6. (S)-4-Amino-5-oxopentanoate 4,5-aminomutase (R02272_EXP_2), EC 5.4.3.8
   S-4-Amino-5-oxopentanoate + 12.2257 prot_G01407 -> 5-Aminolevulinate  (chloroplast)
   Genes: ATAre_1_5G61220